Benzoate degradation in Escherichia coli DEC5A
Subsystem of AGORA2 Escherichia coli DEC5A, a genome-scale metabolic model of Escherichia coli DEC5A, version 2.01. It holds 3 reactions and 2 genes.

- Coenzyme A + 3-Oxoadipyl-CoA -> Acetyl-CoA + Succinyl-CoA in the cytosol. 3-oxoadipyl-CoA thiolase (EC 2.3.1.174), no gene assigned.
- cis-1,2-dihydroxycyclohexa-3,5-diene-1-carboxylate + Nicotinamide adenine dinucleotide -> Catechol + Carbon dioxide + proton + Nicotinamide adenine dinucleotide - reduced in the cytosol. 1,2-dihydrodihydroxybenzoate dehydrogenase (EC 1.3.1.25), encoded by WP_000347633.1.
- Benzoylformate + proton <-> Benzaldehyde + Carbon dioxide in the cytosol. benzoylformate carboxy-lyase, encoded by ECDEC5A_RS14510.

Genes: WP_000347633.1, ECDEC5A_RS14510